# Nitrogen cycle - Bradyrhizobium dasycarpae
KEGG pathway bdy01310
Organism: Bradyrhizobium dasycarpae (Prokaryotes > Bacteria > Alphaproteobacteria > Bradyrhizobium)
Derived from the reference map by orthology, which does not show that the pathway is active here.
Only part of this genome's gene assignments is listed here.
Class: Pathway map

[Reactions]
* Nitrogen => Ammonia. 16 ATP + Nitrogen + 8 Reduced ferredoxin + 8 H+ + 16 H2O <=> 16 Orthophosphate + 16 ADP + 8 Oxidized ferredoxin + 2 Ammonia + Hydrogen (R05185, EC 1.18.6.1). Catalysed by nitrogenase molybdenum-iron protein alpha chain: nifD (ACETMP_02810).
* Nitrite => Nitric oxide. Nitric oxide + H2O + Ferricytochrome c <=> Nitrite + Ferrocytochrome c + H+ (R00783, EC 1.7.2.1). Catalysed by nitrite reductase (NO-forming): nirK (ACETMP_29040).
* Nitrite => Nitric oxide. Nitric oxide + H2O + Oxidized azurin <=> Nitrite + Reduced azurin + H+ (R00785, EC 1.7.2.1). Catalysed by nitrite reductase (NO-forming): nirK.
